Pathway: Arginine and proline metabolism - Sporosarcina sp. P37
KEGG pathway spop00330
Organism: Sporosarcina sp. P37 (Prokaryotes > Bacteria > Bacilli > Sporosarcina)
Genes are placed on KEGG's reference pathway by orthology. The organism may not use every step.
Class: Metabolism > Amino acid metabolism

[Polyamine biosynthesis, arginine => agmatine => putrescine => spermidine (module M00133, complete in this genome)]
Step 1: L-Arginine => Agmatine. L-Arginine <=> Agmatine + CO2 (R00566, EC 4.1.1.19). Catalysed by arginine decarboxylase: SporoP37_09855, SporoP37_06045.
Step 2: Agmatine => Putrescine. Agmatine + H2O <=> Putrescine + Urea (R01157, EC 3.5.3.11). Catalysed by agmatinase: SporoP37_10950, SporoP37_06055.
Step 3: New starting compound: S-Adenosyl-L-methionine => S-Adenosylmethioninamine. S-Adenosyl-L-methionine + H+ <=> S-Adenosylmethioninamine + CO2 (R00178, EC 4.1.1.50). Catalysed by S-adenosylmethionine decarboxylase: SporoP37_06040.
Step 4: S-Adenosylmethioninamine + Putrescine => Spermidine. S-Adenosylmethioninamine + Putrescine <=> 5'-Methylthioadenosine + Spermidine (R01920, EC 2.5.1.16). Catalysed by spermidine synthase: SporoP37_06050.

[Proline metabolism (module M00972, complete in this genome)]
Step 1: L-Ornithine <=> L-Glutamate 5-semialdehyde. L-Ornithine + 2-Oxoglutarate <=> L-Glutamate 5-semialdehyde + L-Glutamate (R00667, EC 2.6.1.13). Catalysed by ornithine--oxo-acid transaminase: SporoP37_04375.
Step 2: L-Glutamate 5-semialdehyde <=> (S)-1-Pyrroline-5-carboxylate. L-Glutamate 5-semialdehyde <=> (S)-1-Pyrroline-5-carboxylate + H2O (R03314). Non-enzymatic.
Step 3: (S)-1-Pyrroline-5-carboxylate <=> L-Proline. L-Proline + NAD+ <=> (S)-1-Pyrroline-5-carboxylate + NADH + H+ (R01248, EC 1.5.1.2). Catalysed by pyrroline-5-carboxylate reductase: SporoP37_00915. Alternatively: L-Proline + NADP+ <=> (S)-1-Pyrroline-5-carboxylate + NADPH + H+ (R01251, EC 1.5.1.2). Catalysed by pyrroline-5-carboxylate reductase: SporoP37_00915.
Step 4: L-Proline => (S)-1-Pyrroline-5-carboxylate. L-Proline + Quinone <=> (S)-1-Pyrroline-5-carboxylate + Hydroquinone (R01253, EC 1.5.5.2). Catalysed by proline dehydrogenase: SporoP37_01570.

[Proline biosynthesis, glutamate => proline (module M00015, complete in this genome)]
Step 1: L-Glutamate => L-Glutamyl 5-phosphate. ATP + L-Glutamate <=> ADP + L-Glutamyl 5-phosphate (R00239, EC 2.7.2.11). Catalysed by glutamate 5-kinase: SporoP37_16115.
Step 2: L-Glutamyl 5-phosphate => L-Glutamate 5-semialdehyde. L-Glutamate 5-semialdehyde + Orthophosphate + NADP+ <=> L-Glutamyl 5-phosphate + NADPH + H+ (R03313, EC 1.2.1.41). Catalysed by glutamate-5-semialdehyde dehydrogenase: SporoP37_16120.
Step 3: L-Glutamate 5-semialdehyde <=> (S)-1-Pyrroline-5-carboxylate. L-Glutamate 5-semialdehyde <=> (S)-1-Pyrroline-5-carboxylate + H2O (R03314). Non-enzymatic.
Step 4: (S)-1-Pyrroline-5-carboxylate <=> L-Proline. Reaction R01251 (SporoP37_00915), as in step 3 of module M00972.

[Further reactions]
N4-Acetylaminobutanal => 4-Acetamidobutanoate. N4-Acetylaminobutanal + NAD+ + H2O <=> 4-Acetamidobutanoate + NADH + H+ (R05050, EC 1.2.1.3). Catalysed by aldehyde dehydrogenase (NAD+): SporoP37_01190, SporoP37_09290, SporoP37_13750.
L-Glutamate 5-semialdehyde => L-Glutamate. L-Glutamate 5-semialdehyde + NADP+ + H2O <=> L-Glutamate + NADPH + H+ (R13148, EC 1.2.1.88). Catalysed by 1-pyrroline-5-carboxylate dehydrogenase: SporoP37_04380.
L-Arginine => L-Ornithine. L-Arginine + H2O <=> L-Ornithine + Urea (R00551, EC 3.5.3.1). Catalysed by arginase: SporoP37_07935.
4-Guanidinobutanamide => 4-Guanidinobutanoate. 4-Guanidinobutanamide + H2O <=> 4-Guanidinobutanoate + Ammonia (R03180, EC 3.5.1.4). Catalysed by amidase: SporoP37_10420.
4-Aminobutyraldehyde => 4-Aminobutanoate. 4-Aminobutyraldehyde + NADP+ + H2O <=> 4-Aminobutanoate + NADPH + H+ (R01986, EC 1.2.1.3). Catalysed by aldehyde dehydrogenase (NAD+): SporoP37_01190, SporoP37_09290, SporoP37_13750.
4-Aminobutyraldehyde => 4-Aminobutanoate. 4-Aminobutyraldehyde + NAD+ + H2O <=> 4-Aminobutanoate + NADH + H+ (R02549, EC 1.2.1.3). Catalysed by aldehyde dehydrogenase (NAD+): SporoP37_01190, SporoP37_09290, SporoP37_13750.
Putrescine => N-Acetylputrescine. Acetyl-CoA + Putrescine <=> CoA + N-Acetylputrescine (R01154, EC 2.3.1.57). Catalysed by diamine N-acetyltransferase: SporoP37_06865.
Carboxyspermidine => Spermidine. Carboxyspermidine <=> Spermidine + CO2 (R09081, EC 4.1.1.96). Catalysed by carboxynorspermidine decarboxylase: SporoP37_06065.
Creatinine => N-Methylhydantoin. Creatinine + H2O <=> N-Methylhydantoin + Ammonia (R02922, EC 3.5.4.21). Catalysed by cytosine/creatinine deaminase: SporoP37_01510.
L-Glutamate 5-semialdehyde => L-Glutamate. L-Glutamate 5-semialdehyde + NAD+ + H2O <=> L-Glutamate + NADH + H+ (R00245, EC 1.2.1.88). Catalysed by 1-pyrroline-5-carboxylate dehydrogenase: SporoP37_04380.
(S)-1-Pyrroline-5-carboxylate => L-Glutamate. (S)-1-Pyrroline-5-carboxylate + NAD+ + 2 H2O <=> L-Glutamate + NADH + H+ (R00707, EC 1.2.1.88). Catalysed by 1-pyrroline-5-carboxylate dehydrogenase: SporoP37_04380.
L-1-Pyrroline-3-hydroxy-5-carboxylate => Hydroxyproline. Hydroxyproline + NAD+ <=> L-1-Pyrroline-3-hydroxy-5-carboxylate + NADH + H+ (R03291, EC 1.5.1.2). Catalysed by pyrroline-5-carboxylate reductase: SporoP37_00915.
L-1-Pyrroline-3-hydroxy-5-carboxylate => Hydroxyproline. Hydroxyproline + NADP+ <=> L-1-Pyrroline-3-hydroxy-5-carboxylate + NADPH + H+ (R03293, EC 1.5.1.2). Catalysed by pyrroline-5-carboxylate reductase: SporoP37_00915.
L-4-Hydroxyglutamate semialdehyde => L-erythro-4-Hydroxyglutamate. L-erythro-4-Hydroxyglutamate + NADH + H+ <=> L-4-Hydroxyglutamate semialdehyde + NAD+ + H2O (R05051, EC 1.2.1.88). Catalysed by 1-pyrroline-5-carboxylate dehydrogenase: SporoP37_04380.
L-erythro-4-Hydroxyglutamate => (4R)-4-Hydroxy-2-oxoglutarate. L-erythro-4-Hydroxyglutamate + 2-Oxoglutarate <=> (4R)-4-Hydroxy-2-oxoglutarate + L-Glutamate (R05052, EC 2.6.1.1). Catalysed by aspartate aminotransferase: SporoP37_15590.
L-erythro-4-Hydroxyglutamate => (4R)-4-Hydroxy-2-oxoglutarate. D-Aspartate + (4R)-4-Hydroxy-2-oxoglutarate <=> Oxaloacetate + L-erythro-4-Hydroxyglutamate (R05053, EC 2.6.1.21). Catalysed by D-alanine transaminase: SporoP37_03240.
L-1-Pyrroline-3-hydroxy-5-carboxylate => L-erythro-4-Hydroxyglutamate. L-1-Pyrroline-3-hydroxy-5-carboxylate + NAD+ + 2 H2O <=> L-erythro-4-Hydroxyglutamate + NADH + H+ (R04444, EC 1.2.1.88). Catalysed by 1-pyrroline-5-carboxylate dehydrogenase: SporoP37_04380.
L-1-Pyrroline-3-hydroxy-5-carboxylate => L-erythro-4-Hydroxyglutamate. L-1-Pyrroline-3-hydroxy-5-carboxylate + NADP+ + 2 H2O <=> L-erythro-4-Hydroxyglutamate + NADPH + H+ (R04445, EC 1.2.1.88). Catalysed by 1-pyrroline-5-carboxylate dehydrogenase: SporoP37_04380.
L-Proline <=> D-Proline (R01255, EC 5.1.1.4). Catalysed by proline racemase: SporoP37_09310, SporoP37_09305.
Carboxynorspermidine => Norspermidine. Carboxynorspermidine <=> Norspermidine + CO2 (R09082, EC 4.1.1.96). Catalysed by carboxynorspermidine decarboxylase: SporoP37_06065.

[Modules complete in this genome]
Polyamine biosynthesis, arginine => agmatine => putrescine => spermidine (M00133)
Proline biosynthesis, glutamate => proline (M00015)
Proline degradation, proline => glutamate (M00970)
Proline metabolism (M00972)
